A KEGG organism pathway
Organism: Phocaeicola vulgatus (Prokaryotes > Bacteria > Bacteroidota > Phocaeicola) (part 1 of 6)
Projected from a reference pathway through KEGG orthologs, so not all of it need apply to this organism.

Reaction sequence 1:
1) Acetyl-[acyl-carrier protein] + Malonyl-[acyl-carrier protein] <=> Acetoacetyl-[acp]. Acetyl-[acyl-carrier protein] + Malonyl-[acyl-carrier protein] <=> Acetoacetyl-[acp] + CO2 + Acyl-carrier protein (R04355, EC 2.3.1.179, 2.3.1.41). Catalysed by 3-oxoacyl-[acyl-carrier-protein] synthase I: BVU_1012, BVU_1018; 3-oxoacyl-[acyl-carrier-protein] synthase II: BVU_1050.
2) Acetoacetyl-[acp] <=> (3R)-3-Hydroxybutanoyl-[acyl-carrier protein]. (3R)-3-Hydroxybutanoyl-[acyl-carrier protein] + NADP+ <=> Acetoacetyl-[acp] + NADPH + H+ (R04533, EC 1.1.1.100). Catalysed by 3-oxoacyl-[acyl-carrier protein] reductase: BVU_0384, BVU_1011.
3) (3R)-3-Hydroxybutanoyl-[acyl-carrier protein] <=> But-2-enoyl-[acyl-carrier protein]. (3R)-3-Hydroxybutanoyl-[acyl-carrier protein] <=> But-2-enoyl-[acyl-carrier protein] + H2O (R04428, EC 4.2.1.59). Catalysed by 3-hydroxyacyl-[acyl-carrier-protein] dehydratase: BVU_1026; UDP-3-O-[3-hydroxymyristoyl] N-acetylglucosamine deacetylase / 3-hydroxyacyl-[acyl-carrier-protein] dehydratase: BVU_0098.
4) But-2-enoyl-[acyl-carrier protein] <=> Butyryl-[acp]. Butyryl-[acp] + NAD+ <=> But-2-enoyl-[acyl-carrier protein] + NADH + H+ (R04429, EC 1.3.1.9). Catalysed by enoyl-[acyl-carrier protein] reductase I: BVU_1986; enoyl-[acyl-carrier protein] reductase II: BVU_2790. Alternatively: Butyryl-[acp] + NADP+ <=> But-2-enoyl-[acyl-carrier protein] + NADPH + H+ (R04430, EC 1.3.1.10). Catalysed by enoyl-[acyl-carrier protein] reductase I: BVU_1986.
5) Butyryl-[acp] + Malonyl-[acyl-carrier protein] <=> 3-Oxohexanoyl-[acp]. Butyryl-[acp] + Malonyl-[acyl-carrier protein] <=> 3-Oxohexanoyl-[acp] + CO2 + Acyl-carrier protein (R04952, EC 2.3.1.179, 2.3.1.41). Catalysed by 3-oxoacyl-[acyl-carrier-protein] synthase I: BVU_1012, BVU_1018; 3-oxoacyl-[acyl-carrier-protein] synthase II: BVU_1050.
6) 3-Oxohexanoyl-[acp] <=> (3R)-3-Hydroxyhexanoyl-[acyl-carrier protein]. (3R)-3-Hydroxyhexanoyl-[acyl-carrier protein] + NADP+ <=> 3-Oxohexanoyl-[acp] + NADPH + H+ (R04953, EC 1.1.1.100). Catalysed by 3-oxoacyl-[acyl-carrier protein] reductase: BVU_0384, BVU_1011.
7) (3R)-3-Hydroxyhexanoyl-[acyl-carrier protein] <=> trans-Hex-2-enoyl-[acp]. (3R)-3-Hydroxyhexanoyl-[acyl-carrier protein] <=> trans-Hex-2-enoyl-[acp] + H2O (R04954, EC 4.2.1.59). Catalysed by 3-hydroxyacyl-[acyl-carrier-protein] dehydratase: BVU_1026; UDP-3-O-[3-hydroxymyristoyl] N-acetylglucosamine deacetylase / 3-hydroxyacyl-[acyl-carrier-protein] dehydratase: BVU_0098.
8) trans-Hex-2-enoyl-[acp] <=> Hexanoyl-[acp]. Hexanoyl-[acp] + NAD+ <=> trans-Hex-2-enoyl-[acp] + NADH + H+ (R04955, EC 1.3.1.9). Catalysed by enoyl-[acyl-carrier protein] reductase I: BVU_1986; enoyl-[acyl-carrier protein] reductase II: BVU_2790. Alternatively: Hexanoyl-[acp] + NADP+ <=> trans-Hex-2-enoyl-[acp] + NADPH + H+ (R04956, EC 1.3.1.10). Catalysed by enoyl-[acyl-carrier protein] reductase I: BVU_1986.
9) Hexanoyl-[acp] + Malonyl-[acyl-carrier protein] <=> 3-Oxooctanoyl-[acp]. Hexanoyl-[acp] + Malonyl-[acyl-carrier protein] <=> 3-Oxooctanoyl-[acp] + CO2 + Acyl-carrier protein (R04957, EC 2.3.1.179, 2.3.1.41). Catalysed by 3-oxoacyl-[acyl-carrier-protein] synthase I: BVU_1012, BVU_1018; 3-oxoacyl-[acyl-carrier-protein] synthase II: BVU_1050.
10) 3-Oxooctanoyl-[acp] <=> (3R)-3-Hydroxyoctanoyl-[acyl-carrier protein]. (3R)-3-Hydroxyoctanoyl-[acyl-carrier protein] + NADP+ <=> 3-Oxooctanoyl-[acp] + NADPH + H+ (R04536, EC 1.1.1.100). Catalysed by 3-oxoacyl-[acyl-carrier protein] reductase: BVU_0384, BVU_1011.
11) (3R)-3-Hydroxyoctanoyl-[acyl-carrier protein] <=> trans-Oct-2-enoyl-[acp]. (3R)-3-Hydroxyoctanoyl-[acyl-carrier protein] <=> trans-Oct-2-enoyl-[acp] + H2O (R04537, EC 4.2.1.59). Catalysed by 3-hydroxyacyl-[acyl-carrier-protein] dehydratase: BVU_1026; UDP-3-O-[3-hydroxymyristoyl] N-acetylglucosamine deacetylase / 3-hydroxyacyl-[acyl-carrier-protein] dehydratase: BVU_0098.
12) trans-Oct-2-enoyl-[acp] <=> Octanoyl-[acp]. Octanoyl-[acp] + NAD+ <=> trans-Oct-2-enoyl-[acp] + NADH + H+ (R04958, EC 1.3.1.9). Catalysed by enoyl-[acyl-carrier protein] reductase I: BVU_1986; enoyl-[acyl-carrier protein] reductase II: BVU_2790. Alternatively: Octanoyl-[acp] + NADP+ <=> trans-Oct-2-enoyl-[acp] + NADPH + H+ (R04959, EC 1.3.1.10). Catalysed by enoyl-[acyl-carrier protein] reductase I: BVU_1986.
13) Octanoyl-[acp] + Malonyl-[acyl-carrier protein] <=> 3-Oxodecanoyl-[acp]. Octanoyl-[acp] + Malonyl-[acyl-carrier protein] <=> 3-Oxodecanoyl-[acp] + CO2 + Acyl-carrier protein (R04960, EC 2.3.1.179, 2.3.1.41). Catalysed by 3-oxoacyl-[acyl-carrier-protein] synthase I: BVU_1012, BVU_1018; 3-oxoacyl-[acyl-carrier-protein] synthase II: BVU_1050.
14) 3-Oxodecanoyl-[acp] <=> (3R)-3-Hydroxydecanoyl-[acyl-carrier protein]. (3R)-3-Hydroxydecanoyl-[acyl-carrier protein] + NADP+ <=> 3-Oxodecanoyl-[acp] + NADPH (R04534, EC 1.1.1.100). Catalysed by 3-oxoacyl-[acyl-carrier protein] reductase: BVU_0384, BVU_1011.
15) (3R)-3-Hydroxydecanoyl-[acyl-carrier protein] <=> trans-Dec-2-enoyl-[acp]. (3R)-3-Hydroxydecanoyl-[acyl-carrier protein] <=> trans-Dec-2-enoyl-[acp] + H2O (R04535, EC 4.2.1.59). Catalysed by 3-hydroxyacyl-[acyl-carrier-protein] dehydratase: BVU_1026; UDP-3-O-[3-hydroxymyristoyl] N-acetylglucosamine deacetylase / 3-hydroxyacyl-[acyl-carrier-protein] dehydratase: BVU_0098.
16) trans-Dec-2-enoyl-[acp] <=> Decanoyl-[acp]. Decanoyl-[acp] + NAD+ <=> trans-Dec-2-enoyl-[acp] + NADH + H+ (R04961, EC 1.3.1.9). Catalysed by enoyl-[acyl-carrier protein] reductase I: BVU_1986; enoyl-[acyl-carrier protein] reductase II: BVU_2790. Alternatively: Decanoyl-[acp] + NADP+ <=> trans-Dec-2-enoyl-[acp] + NADPH + H+ (R04962, EC 1.3.1.10). Catalysed by enoyl-[acyl-carrier protein] reductase I: BVU_1986.
17) Decanoyl-[acp] + Malonyl-[acyl-carrier protein] <=> 3-Oxododecanoyl-[acp]. Decanoyl-[acp] + Malonyl-[acyl-carrier protein] <=> 3-Oxododecanoyl-[acp] + CO2 + Acyl-carrier protein (R04963, EC 2.3.1.179, 2.3.1.41). Catalysed by 3-oxoacyl-[acyl-carrier-protein] synthase I: BVU_1012, BVU_1018; 3-oxoacyl-[acyl-carrier-protein] synthase II: BVU_1050.
18) 3-Oxododecanoyl-[acp] <=> (3R)-3-Hydroxydodecanoyl-[acyl-carrier protein]. (3R)-3-Hydroxydodecanoyl-[acyl-carrier protein] + NADP+ <=> 3-Oxododecanoyl-[acp] + NADPH + H+ (R04964, EC 1.1.1.100). Catalysed by 3-oxoacyl-[acyl-carrier protein] reductase: BVU_0384, BVU_1011.
19) (3R)-3-Hydroxydodecanoyl-[acyl-carrier protein] <=> trans-Dodec-2-enoyl-[acp]. (3R)-3-Hydroxydodecanoyl-[acyl-carrier protein] <=> trans-Dodec-2-enoyl-[acp] + H2O (R04965, EC 4.2.1.59). Catalysed by 3-hydroxyacyl-[acyl-carrier-protein] dehydratase: BVU_1026; UDP-3-O-[3-hydroxymyristoyl] N-acetylglucosamine deacetylase / 3-hydroxyacyl-[acyl-carrier-protein] dehydratase: BVU_0098.
20) trans-Dodec-2-enoyl-[acp] <=> Dodecanoyl-[acyl-carrier protein]. Dodecanoyl-[acyl-carrier protein] + NAD+ <=> trans-Dodec-2-enoyl-[acp] + NADH + H+ (R04724, EC 1.3.1.9). Catalysed by enoyl-[acyl-carrier protein] reductase I: BVU_1986; enoyl-[acyl-carrier protein] reductase II: BVU_2790. Alternatively: Dodecanoyl-[acyl-carrier protein] + NADP+ <=> trans-Dodec-2-enoyl-[acp] + NADPH + H+ (R04725, EC 1.3.1.10). Catalysed by enoyl-[acyl-carrier protein] reductase I: BVU_1986.
21) Dodecanoyl-[acyl-carrier protein] + Malonyl-[acyl-carrier protein] <=> 3-Oxotetradecanoyl-[acp]. Dodecanoyl-[acyl-carrier protein] + Malonyl-[acyl-carrier protein] <=> 3-Oxotetradecanoyl-[acp] + CO2 + Acyl-carrier protein (R04726, EC 2.3.1.179, 2.3.1.41). Catalysed by 3-oxoacyl-[acyl-carrier-protein] synthase I: BVU_1012, BVU_1018; 3-oxoacyl-[acyl-carrier-protein] synthase II: BVU_1050.
22) 3-Oxotetradecanoyl-[acp] <=> (3R)-3-Hydroxytetradecanoyl-[acyl-carrier protein]. (3R)-3-Hydroxytetradecanoyl-[acyl-carrier protein] + NADP+ <=> 3-Oxotetradecanoyl-[acp] + NADPH + H+ (R04566, EC 1.1.1.100). Catalysed by 3-oxoacyl-[acyl-carrier protein] reductase: BVU_0384, BVU_1011.
23) (3R)-3-Hydroxytetradecanoyl-[acyl-carrier protein] <=> trans-Tetradec-2-enoyl-[acp]. (3R)-3-Hydroxytetradecanoyl-[acyl-carrier protein] <=> trans-Tetradec-2-enoyl-[acp] + H2O (R04568, EC 4.2.1.59). Catalysed by 3-hydroxyacyl-[acyl-carrier-protein] dehydratase: BVU_1026; UDP-3-O-[3-hydroxymyristoyl] N-acetylglucosamine deacetylase / 3-hydroxyacyl-[acyl-carrier-protein] dehydratase: BVU_0098.
24) trans-Tetradec-2-enoyl-[acp] <=> Tetradecanoyl-[acp]. Tetradecanoyl-[acp] + NAD+ <=> trans-Tetradec-2-enoyl-[acp] + NADH + H+ (R04966, EC 1.3.1.9). Catalysed by enoyl-[acyl-carrier protein] reductase I: BVU_1986; enoyl-[acyl-carrier protein] reductase II: BVU_2790. Alternatively: Tetradecanoyl-[acp] + NADP+ <=> trans-Tetradec-2-enoyl-[acp] + NADPH + H+ (R04967, EC 1.3.1.10). Catalysed by enoyl-[acyl-carrier protein] reductase I: BVU_1986.
25) Tetradecanoyl-[acp] + Malonyl-[acyl-carrier protein] <=> 3-Oxohexadecanoyl-[acp]. Tetradecanoyl-[acp] + Malonyl-[acyl-carrier protein] <=> 3-Oxohexadecanoyl-[acp] + CO2 + Acyl-carrier protein (R04968, EC 2.3.1.179, 2.3.1.41). Catalysed by 3-oxoacyl-[acyl-carrier-protein] synthase I: BVU_1012, BVU_1018; 3-oxoacyl-[acyl-carrier-protein] synthase II: BVU_1050.
26) 3-Oxohexadecanoyl-[acp] <=> (3R)-3-Hydroxypalmitoyl-[acyl-carrier protein]. (3R)-3-Hydroxypalmitoyl-[acyl-carrier protein] + NADP+ <=> 3-Oxohexadecanoyl-[acp] + NADPH + H+ (R04543, EC 1.1.1.100). Catalysed by 3-oxoacyl-[acyl-carrier protein] reductase: BVU_0384, BVU_1011.
27) (3R)-3-Hydroxypalmitoyl-[acyl-carrier protein] <=> trans-Hexadec-2-enoyl-[acp]. (3R)-3-Hydroxypalmitoyl-[acyl-carrier protein] <=> trans-Hexadec-2-enoyl-[acp] + H2O (R04544, EC 4.2.1.59). Catalysed by 3-hydroxyacyl-[acyl-carrier-protein] dehydratase: BVU_1026; UDP-3-O-[3-hydroxymyristoyl] N-acetylglucosamine deacetylase / 3-hydroxyacyl-[acyl-carrier-protein] dehydratase: BVU_0098.
28) trans-Hexadec-2-enoyl-[acp] <=> Hexadecanoyl-[acp]. Hexadecanoyl-[acp] + NAD+ <=> trans-Hexadec-2-enoyl-[acp] + NADH + H+ (R04969, EC 1.3.1.9). Catalysed by enoyl-[acyl-carrier protein] reductase I: BVU_1986; enoyl-[acyl-carrier protein] reductase II: BVU_2790. Alternatively: Hexadecanoyl-[acp] + NADP+ <=> trans-Hexadec-2-enoyl-[acp] + NADPH + H+ (R04970, EC 1.3.1.10). Catalysed by enoyl-[acyl-carrier protein] reductase I: BVU_1986.

Reaction sequence 2 (genes listed for only part of it):
1) GTP <=> Formamidopyrimidine nucleoside triphosphate. GTP + H2O <=> Formamidopyrimidine nucleoside triphosphate (R00428, EC 3.5.4.16). Catalysed by GTP cyclohydrolase IA: BVU_0464.
2) Formamidopyrimidine nucleoside triphosphate <=> 2,5-Diaminopyrimidine nucleoside triphosphate. Formamidopyrimidine nucleoside triphosphate + H2O <=> 2,5-Diaminopyrimidine nucleoside triphosphate + Formate (R05046, EC 3.5.4.16). Catalysed by GTP cyclohydrolase IA: BVU_0464.
3) 2,5-Diaminopyrimidine nucleoside triphosphate <=> 2,5-Diamino-6-(5'-triphosphoryl-3',4'-trihydroxy-2'-oxopentyl)-amino-4-oxopyrimidine (R05048, EC 3.5.4.16). Catalysed by GTP cyclohydrolase IA: BVU_0464.
4) 2,5-Diamino-6-(5'-triphosphoryl-3',4'-trihydroxy-2'-oxopentyl)-amino-4-oxopyrimidine <=> 7,8-Dihydroneopterin 3'-triphosphate. 7,8-Dihydroneopterin 3'-triphosphate + H2O <=> 2,5-Diamino-6-(5'-triphosphoryl-3',4'-trihydroxy-2'-oxopentyl)-amino-4-oxopyrimidine (R04639, EC 3.5.4.16). Catalysed by GTP cyclohydrolase IA: BVU_0464.
5) 7,8-Dihydroneopterin 3'-triphosphate <=> Dihydroneopterin phosphate. Reaction R04638. No gene is listed for this step.
6) Dihydroneopterin phosphate <=> 7,8-Dihydroneopterin. Reaction R04621. No gene is listed for this step.
- Alternative to steps 5-6: 7,8-Dihydroneopterin 3'-triphosphate <=> 7,8-Dihydroneopterin. 7,8-Dihydroneopterin 3'-triphosphate + 3 H2O <=> 7,8-Dihydroneopterin + 3 Orthophosphate (R04620, EC 3.1.3.1). Catalysed by alkaline phosphatase: BVU_1493.
7) 7,8-Dihydroneopterin <=> 6-(Hydroxymethyl)-7,8-dihydropterin. 7,8-Dihydroneopterin <=> Glycolaldehyde + 6-(Hydroxymethyl)-7,8-dihydropterin (R03504, EC 4.1.2.25). Catalysed by 7,8-dihydroneopterin aldolase/epimerase/oxygenase: BVU_0005.
8) 6-(Hydroxymethyl)-7,8-dihydropterin <=> 6-Hydroxymethyl-7,8-dihydropterin diphosphate. ATP + 6-(Hydroxymethyl)-7,8-dihydropterin <=> AMP + 6-Hydroxymethyl-7,8-dihydropterin diphosphate (R03503, EC 2.7.6.3). Catalysed by 2-amino-4-hydroxy-6-hydroxymethyldihydropteridine diphosphokinase: BVU_1174, BVU_3329.
9) From the product of step 7: 6-(Hydroxymethyl)-7,8-dihydropterin <=> Dihydropteroate. 6-(Hydroxymethyl)-7,8-dihydropterin + 4-Aminobenzoate <=> Dihydropteroate + H2O (R03066, EC 2.5.1.15). Catalysed by dihydropteroate synthase: BVU_0517.
10) From the product of step 8: 6-Hydroxymethyl-7,8-dihydropterin diphosphate <=> Dihydropteroate. 6-Hydroxymethyl-7,8-dihydropterin diphosphate + 4-Aminobenzoate <=> Diphosphate + Dihydropteroate (R03067, EC 2.5.1.15). Catalysed by dihydropteroate synthase: BVU_0517.
11) Dihydropteroate <=> Dihydrofolate. ATP + Dihydropteroate + L-Glutamate <=> ADP + Orthophosphate + Dihydrofolate (R02237, EC 6.3.2.12, 6.3.2.17). Catalysed by dihydrofolate synthase / folylpolyglutamate synthase: BVU_2328.
12) Dihydrofolate <=> Tetrahydrofolate. Tetrahydrofolate + NAD+ <=> Dihydrofolate + NADH + H+ (R00936, EC 1.5.1.3). Catalysed by dihydrofolate reductase: BVU_1949. Alternatively: Tetrahydrofolate + NADP+ <=> Dihydrofolate + NADPH + H+ (R00939, EC 1.5.1.3). Catalysed by dihydrofolate reductase: BVU_1949.

Reaction sequence 3:
1) beta-D-Glucose 6-phosphate <=> D-Glucono-1,5-lactone 6-phosphate. beta-D-Glucose 6-phosphate + NADP+ <=> D-Glucono-1,5-lactone 6-phosphate + NADPH + H+ (R02736, EC 1.1.1.363, 1.1.1.49). Catalysed by glucose-6-phosphate 1-dehydrogenase: BVU_2796. Alternatively: beta-D-Glucose 6-phosphate + NAD+ <=> D-Glucono-1,5-lactone 6-phosphate + NADH + H+ (R10907, EC 1.1.1.363). Catalysed by glucose-6-phosphate 1-dehydrogenase: BVU_2796.
2) D-Glucono-1,5-lactone 6-phosphate <=> 6-Phospho-D-gluconate. D-Glucono-1,5-lactone 6-phosphate + H2O <=> 6-Phospho-D-gluconate (R02035, EC 3.1.1.31). Catalysed by 6-phosphogluconolactonase: BVU_2797; 6-phosphogluconolactonase: BVU_1704.
3) 6-Phospho-D-gluconate <=> D-Ribulose 5-phosphate. 6-Phospho-D-gluconate + NADP+ <=> D-Ribulose 5-phosphate + CO2 + NADPH + H+ (R01528, EC 1.1.1.44). Catalysed by 6-phosphogluconate dehydrogenase: BVU_2795. Alternatively: 6-Phospho-D-gluconate + NAD+ <=> D-Ribulose 5-phosphate + CO2 + NADH + H+ (R10221, EC 1.1.1.343). Catalysed by 6-phosphogluconate dehydrogenase: BVU_2795.
4) D-Ribulose 5-phosphate <=> D-Xylulose 5-phosphate (R01529, EC 5.1.3.1). Catalysed by ribulose-phosphate 3-epimerase: BVU_0050.
5) From the product of step 3: D-Ribulose 5-phosphate <=> D-Ribose 5-phosphate. D-Ribose 5-phosphate <=> D-Ribulose 5-phosphate (R01056, EC 5.3.1.6). Catalysed by ribose 5-phosphate isomerase B: BVU_2317.
6) D-Ribose 5-phosphate + D-Xylulose 5-phosphate <=> Sedoheptulose 7-phosphate + D-Glyceraldehyde 3-phosphate. Sedoheptulose 7-phosphate + D-Glyceraldehyde 3-phosphate <=> D-Ribose 5-phosphate + D-Xylulose 5-phosphate (R01641, EC 2.2.1.1). Catalysed by transketolase: BVU_0358, BVU_0359, BVU_2318.
7) Sedoheptulose 7-phosphate + D-Glyceraldehyde 3-phosphate <=> D-Erythrose 4-phosphate + D-Fructose 6-phosphate (R08575, EC 2.2.1.2). Catalysed by transaldolase: BVU_3333.
8) D-Erythrose 4-phosphate + D-Xylulose 5-phosphate <=> D-Fructose 6-phosphate + D-Glyceraldehyde 3-phosphate. D-Fructose 6-phosphate + D-Glyceraldehyde 3-phosphate <=> D-Erythrose 4-phosphate + D-Xylulose 5-phosphate (R01067, EC 2.2.1.1). Catalysed by transketolase: BVU_0358, BVU_0359, BVU_2318.
9) D-Fructose 6-phosphate <=> alpha-D-Glucose 6-phosphate. alpha-D-Glucose 6-phosphate <=> D-Fructose 6-phosphate (R13199, EC 5.3.1.9). Catalysed by glucose-6-phosphate isomerase: BVU_4109.
10) alpha-D-Glucose 6-phosphate <=> beta-D-Glucose 6-phosphate (R02739, EC 5.3.1.9). Catalysed by glucose-6-phosphate isomerase: BVU_4109.

Reaction sequence 4:
1) Pyruvate <=> (S)-2-Acetolactate. (S)-2-Acetolactate + CO2 <=> 2 Pyruvate (R00226, EC 2.2.1.6). Catalysed by acetolactate synthase I/II/III large subunit: BVU_2555; acetolactate synthase I/III small subunit: BVU_2556.
2) (S)-2-Acetolactate <=> 3-Hydroxy-3-methyl-2-oxobutanoic acid (R05071, EC 1.1.1.86). Catalysed by ketol-acid reductoisomerase: BVU_2558.
3) 3-Hydroxy-3-methyl-2-oxobutanoic acid => (R)-2,3-Dihydroxy-3-methylbutanoate. (R)-2,3-Dihydroxy-3-methylbutanoate + NADP+ <=> 3-Hydroxy-3-methyl-2-oxobutanoic acid + NADPH + H+ (R04440, EC 1.1.1.86). Catalysed by ketol-acid reductoisomerase: BVU_2558.
- Alternative to steps 2-3: (S)-2-Acetolactate => (R)-2,3-Dihydroxy-3-methylbutanoate. (R)-2,3-Dihydroxy-3-methylbutanoate + NADP+ <=> (S)-2-Acetolactate + NADPH + H+ (R04439, EC 1.1.1.86). Catalysed by ketol-acid reductoisomerase: BVU_2558.
4) (R)-2,3-Dihydroxy-3-methylbutanoate <=> 3-Methyl-2-oxobutanoic acid. (R)-2,3-Dihydroxy-3-methylbutanoate <=> 3-Methyl-2-oxobutanoic acid + H2O (R04441, EC 4.2.1.9). Catalysed by dihydroxy-acid dehydratase: BVU_2554.
5) 3-Methyl-2-oxobutanoic acid <=> L-Valine. L-Valine + 2-Oxoglutarate <=> 3-Methyl-2-oxobutanoic acid + L-Glutamate (R01214, EC 2.6.1.42). Catalysed by branched-chain amino acid aminotransferase: BVU_0269.
6) New starting compound: 2-Oxobutanoate <=> (S)-2-Aceto-2-hydroxybutanoate. Pyruvate + 2-Oxobutanoate <=> (S)-2-Aceto-2-hydroxybutanoate + CO2 (R08648, EC 2.2.1.6). Catalysed by acetolactate synthase I/II/III large subunit: BVU_2555; acetolactate synthase I/III small subunit: BVU_2556.
7) (S)-2-Aceto-2-hydroxybutanoate <=> (R)-3-Hydroxy-3-methyl-2-oxopentanoate (R05069, EC 1.1.1.86). Catalysed by ketol-acid reductoisomerase: BVU_2558.
8) (R)-3-Hydroxy-3-methyl-2-oxopentanoate => (R)-2,3-Dihydroxy-3-methylpentanoate. (R)-2,3-Dihydroxy-3-methylpentanoate + NADP+ <=> (R)-3-Hydroxy-3-methyl-2-oxopentanoate + NADPH + H+ (R05068, EC 1.1.1.86). Catalysed by ketol-acid reductoisomerase: BVU_2558.
9) (R)-2,3-Dihydroxy-3-methylpentanoate <=> (S)-3-Methyl-2-oxopentanoic acid. (R)-2,3-Dihydroxy-3-methylpentanoate <=> (S)-3-Methyl-2-oxopentanoic acid + H2O (R05070, EC 4.2.1.9). Catalysed by dihydroxy-acid dehydratase: BVU_2554.
10) (S)-3-Methyl-2-oxopentanoic acid <=> L-Isoleucine. L-Isoleucine + 2-Oxoglutarate <=> (S)-3-Methyl-2-oxopentanoic acid + L-Glutamate (R02199, EC 2.6.1.42). Catalysed by branched-chain amino acid aminotransferase: BVU_0269.

Reaction sequence 5:
1) 5-Phospho-alpha-D-ribose 1-diphosphate <=> 1-(5-Phospho-D-ribosyl)-ATP. 1-(5-Phospho-D-ribosyl)-ATP + Diphosphate <=> ATP + 5-Phospho-alpha-D-ribose 1-diphosphate (R01071, EC 2.4.2.17). Catalysed by ATP phosphoribosyltransferase: BVU_2361.
2) 1-(5-Phospho-D-ribosyl)-ATP <=> Phosphoribosyl-AMP. 1-(5-Phospho-D-ribosyl)-ATP + H2O <=> Phosphoribosyl-AMP + Diphosphate (R04035, EC 3.6.1.31). Catalysed by phosphoribosyl-AMP cyclohydrolase / phosphoribosyl-ATP pyrophosphohydrolase: BVU_3854.
3) Phosphoribosyl-AMP <=> 5-(5-Phospho-D-ribosylaminoformimino)-1-(5-phosphoribosyl)-imidazole-4-carboxamide. Phosphoribosyl-AMP + H2O <=> 5-(5-Phospho-D-ribosylaminoformimino)-1-(5-phosphoribosyl)-imidazole-4-carboxamide (R04037, EC 3.5.4.19). Catalysed by phosphoribosyl-AMP cyclohydrolase / phosphoribosyl-ATP pyrophosphohydrolase: BVU_3854.
4) 5-(5-Phospho-D-ribosylaminoformimino)-1-(5-phosphoribosyl)-imidazole-4-carboxamide <=> N-(5'-Phospho-D-1'-ribulosylformimino)-5-amino-1-(5''-phospho-D-ribosyl)-4-imidazolecarboxamide (R04640, EC 5.3.1.16). Catalysed by phosphoribosylformimino-5-aminoimidazole carboxamide ribotide isomerase: BVU_3852.
5) N-(5'-Phospho-D-1'-ribulosylformimino)-5-amino-1-(5''-phospho-D-ribosyl)-4-imidazolecarboxamide <=> D-erythro-1-(Imidazol-4-yl)glycerol 3-phosphate. N-(5'-Phospho-D-1'-ribulosylformimino)-5-amino-1-(5''-phospho-D-ribosyl)-4-imidazolecarboxamide + L-Glutamine <=> D-erythro-1-(Imidazol-4-yl)glycerol 3-phosphate + 1-(5'-Phosphoribosyl)-5-amino-4-imidazolecarboxamide + L-Glutamate (R04558, EC 4.3.2.10). Catalysed by imidazole glycerol-phosphate synthase subunit HisF: BVU_3853; imidazole glycerol-phosphate synthase subunit HisH: BVU_3851.
6) D-erythro-1-(Imidazol-4-yl)glycerol 3-phosphate <=> 3-(Imidazol-4-yl)-2-oxopropyl phosphate. D-erythro-1-(Imidazol-4-yl)glycerol 3-phosphate <=> 3-(Imidazol-4-yl)-2-oxopropyl phosphate + H2O (R03457, EC 4.2.1.19). Catalysed by imidazoleglycerol-phosphate dehydratase / histidinol-phosphatase: BVU_2364.
7) 3-(Imidazol-4-yl)-2-oxopropyl phosphate <=> L-Histidinol phosphate. L-Histidinol phosphate + 2-Oxoglutarate <=> 3-(Imidazol-4-yl)-2-oxopropyl phosphate + L-Glutamate (R03243, EC 2.6.1.9). Catalysed by histidinol-phosphate aminotransferase: BVU_2363.
8) L-Histidinol phosphate <=> L-Histidinol. L-Histidinol phosphate + H2O <=> L-Histidinol + Orthophosphate (R03013, EC 3.1.3.15). Catalysed by imidazoleglycerol-phosphate dehydratase / histidinol-phosphatase: BVU_2364.
9) L-Histidinol <=> L-Histidinal. L-Histidinol + NAD+ <=> L-Histidinal + NADH + H+ (R03012, EC 1.1.1.23). Catalysed by histidinol dehydrogenase: BVU_2362.
10) L-Histidinal <=> L-Histidine. L-Histidinal + H2O + NAD+ <=> L-Histidine + NADH + H+ (R01163, EC 1.1.1.23). Catalysed by histidinol dehydrogenase: BVU_2362.

Reaction sequence 6:
1) alpha-D-Glucose <=> alpha-D-Glucose 6-phosphate. ATP + alpha-D-Glucose <=> ADP + alpha-D-Glucose 6-phosphate (R01786, EC 2.7.1.2). Catalysed by glucokinase: BVU_0191.
2) alpha-D-Glucose 6-phosphate <=> D-Fructose 6-phosphate. Reaction R13199 (BVU_4109), as in step 9 of reaction sequence 3.
3) D-Fructose 6-phosphate <=> D-Fructose 1,6-bisphosphate. ATP + D-Fructose 6-phosphate <=> ADP + D-Fructose 1,6-bisphosphate (R00756, EC 2.7.1.11). Catalysed by 6-phosphofructokinase 1: BVU_1935, BVU_1971, BVU_3512; ATP-dependent phosphofructokinase / diphosphate-dependent phosphofructokinase: BVU_1040.
4) D-Fructose 1,6-bisphosphate <=> Glycerone phosphate + D-Glyceraldehyde 3-phosphate (R01068, EC 4.1.2.13). Catalysed by fructose-bisphosphate aldolase, class II: BVU_1671; fructose-bisphosphate aldolase, class I: BVU_1894, BVU_3516.
5) Glycerone phosphate <=> D-Glyceraldehyde 3-phosphate. D-Glyceraldehyde 3-phosphate <=> Glycerone phosphate (R01015, EC 5.3.1.1). Catalysed by triosephosphate isomerase (TIM): BVU_0466.
6) D-Glyceraldehyde 3-phosphate <=> 3-Phospho-D-glyceroyl phosphate. D-Glyceraldehyde 3-phosphate + Orthophosphate + NAD+ <=> 3-Phospho-D-glyceroyl phosphate + NADH + H+ (R01061, EC 1.2.1.12). Catalysed by glyceraldehyde 3-phosphate dehydrogenase (phosphorylating): BVU_3585.
7) 3-Phospho-D-glyceroyl phosphate <=> 3-Phospho-D-glycerate. ATP + 3-Phospho-D-glycerate <=> ADP + 3-Phospho-D-glyceroyl phosphate (R01512, EC 2.7.2.3). Catalysed by phosphoglycerate kinase: BVU_2206.
8) 3-Phospho-D-glycerate <=> 2-Phospho-D-glycerate. 2-Phospho-D-glycerate <=> 3-Phospho-D-glycerate (R01518, EC 5.4.2.11, 5.4.2.12). Catalysed by 2,3-bisphosphoglycerate-dependent phosphoglycerate mutase: BVU_1895, BVU_3515; 2,3-bisphosphoglycerate-independent phosphoglycerate mutase: BVU_1375; 2,3-bisphosphoglycerate-independent phosphoglycerate mutase: BVU_2051.
9) 2-Phospho-D-glycerate <=> Phosphoenolpyruvate. 2-Phospho-D-glycerate <=> Phosphoenolpyruvate + H2O (R00658, EC 4.2.1.11). Catalysed by enolase 1/2/3: BVU_2641.
10) Phosphoenolpyruvate <=> Pyruvate. ATP + Pyruvate <=> ADP + Phosphoenolpyruvate (R00200, EC 2.7.1.40). Catalysed by pyruvate kinase: BVU_0876.

Reaction sequence 7:
1) Cob(II)yrinate a,c diamide <=> Adenosyl cobyrinate a,c diamide. 2 ATP + 2 Cob(II)yrinate a,c diamide + [Reduced NADPH---hemoprotein reductase] <=> 2 Triphosphate + 2 Adenosyl cobyrinate a,c diamide + [Oxidized NADPH---hemoprotein reductase] (R12184, EC 2.5.1.17). Catalysed by cob(I)alamin adenosyltransferase: BVU_1468, BVU_3114.
2) Adenosyl cobyrinate a,c diamide <=> Adenosyl cobyrinate hexaamide. Adenosyl cobyrinate a,c diamide + 4 L-Glutamine + 4 ATP + 4 H2O <=> Adenosyl cobyrinate hexaamide + 4 L-Glutamate + 4 Orthophosphate + 4 ADP (R05225, EC 6.3.5.10). Catalysed by adenosylcobyric acid synthase: BVU_3115.
3) Adenosyl cobyrinate hexaamide <=> Adenosyl cobinamide. ATP + Adenosyl cobyrinate hexaamide + (R)-1-Aminopropan-2-ol <=> ADP + Orthophosphate + Adenosyl cobinamide (R07302, EC 6.3.1.10). Catalysed by adenosylcobinamide-phosphate synthase: BVU_3117.
4) Adenosyl cobinamide <=> Adenosyl cobinamide phosphate. Adenosyl cobinamide + ATP <=> Adenosyl cobinamide phosphate + ADP (R05221, EC 2.7.1.156). Catalysed by adenosylcobinamide kinase / adenosylcobinamide-phosphate guanylyltransferase: BVU_3151. Alternatively: Adenosyl cobinamide + GTP <=> Adenosyl cobinamide phosphate + GDP (R06558, EC 2.7.1.156). Catalysed by adenosylcobinamide kinase / adenosylcobinamide-phosphate guanylyltransferase: BVU_3151.
- Alternative to steps 3-4: Adenosyl cobyrinate hexaamide <=> Adenosyl cobinamide phosphate. Adenosyl cobyrinate hexaamide + D-1-Aminopropan-2-ol O-phosphate + ATP <=> Adenosyl cobinamide phosphate + ADP + Orthophosphate (R06529, EC 6.3.1.10). Catalysed by adenosylcobinamide-phosphate synthase: BVU_3117.
5) Adenosyl cobinamide phosphate <=> Adenosine-GDP-cobinamide. Adenosyl cobinamide phosphate + GTP <=> Adenosine-GDP-cobinamide + Diphosphate (R05222, EC 2.7.7.62). Catalysed by adenosylcobinamide kinase / adenosylcobinamide-phosphate guanylyltransferase: BVU_3151.
6) New starting compound: Dimethylbenzimidazole <=> N1-(5-Phospho-alpha-D-ribosyl)-5,6-dimethylbenzimidazole. Nicotinate D-ribonucleotide + Dimethylbenzimidazole <=> Nicotinate + N1-(5-Phospho-alpha-D-ribosyl)-5,6-dimethylbenzimidazole + H+ (R04148, EC 2.4.2.21). Catalysed by nicotinate-nucleotide--dimethylbenzimidazole phosphoribosyltransferase: BVU_3150.
7) N1-(5-Phospho-alpha-D-ribosyl)-5,6-dimethylbenzimidazole <=> alpha-Ribazole. N1-(5-Phospho-alpha-D-ribosyl)-5,6-dimethylbenzimidazole + H2O <=> alpha-Ribazole + Orthophosphate (R04594, EC 3.1.3.73). Catalysed by alpha-ribazole phosphatase: BVU_3148.
8) Adenosine-GDP-cobinamide + alpha-Ribazole <=> Cobamide coenzyme. Cobamide coenzyme + GMP <=> Adenosine-GDP-cobinamide + alpha-Ribazole (R05223, EC 2.7.8.26). Catalysed by adenosylcobinamide-GDP ribazoletransferase: BVU_3149.

Reaction sequence 8:
1) Malonyl-[acyl-carrier protein] <=> Malonyl-[acp] methyl ester. S-Adenosyl-L-methionine + Malonyl-[acyl-carrier protein] <=> S-Adenosyl-L-homocysteine + Malonyl-[acp] methyl ester (R09543, EC 2.1.1.197). Catalysed by malonyl-CoA O-methyltransferase: BVU_2782.
2) Malonyl-[acp] methyl ester <=> 3-Ketoglutaryl-[acp] methyl ester. Malonyl-[acp] methyl ester + Malonyl-[acyl-carrier protein] <=> 3-Ketoglutaryl-[acp] methyl ester + CO2 + Acyl-carrier protein (R10115, EC 2.3.1.179, 2.3.1.41). Catalysed by 3-oxoacyl-[acyl-carrier-protein] synthase I: BVU_1012, BVU_1018; 3-oxoacyl-[acyl-carrier-protein] synthase II: BVU_1050.
3) 3-Ketoglutaryl-[acp] methyl ester <=> 3-Hydroxyglutaryl-[acp] methyl ester. 3-Ketoglutaryl-[acp] methyl ester + NADPH + H+ <=> 3-Hydroxyglutaryl-[acp] methyl ester + NADP+ (R10116, EC 1.1.1.100). Catalysed by 3-oxoacyl-[acyl-carrier protein] reductase: BVU_0384, BVU_1011.
4) 3-Hydroxyglutaryl-[acp] methyl ester <=> Enoylglutaryl-[acp] methyl ester. 3-Hydroxyglutaryl-[acp] methyl ester <=> Enoylglutaryl-[acp] methyl ester + H2O (R10117, EC 4.2.1.59). Catalysed by 3-hydroxyacyl-[acyl-carrier-protein] dehydratase: BVU_1026.
5) Enoylglutaryl-[acp] methyl ester <=> Glutaryl-[acp] methyl ester. Enoylglutaryl-[acp] methyl ester + NADPH + H+ <=> Glutaryl-[acp] methyl ester + NADP+ (R10118, EC 1.3.1.10). Catalysed by enoyl-[acyl-carrier protein] reductase I: BVU_1986.
6) Glutaryl-[acp] methyl ester <=> 3-Ketopimeloyl-[acp] methyl ester. Glutaryl-[acp] methyl ester + Malonyl-[acyl-carrier protein] <=> 3-Ketopimeloyl-[acp] methyl ester + CO2 + Acyl-carrier protein (R10119, EC 2.3.1.179, 2.3.1.41). Catalysed by 3-oxoacyl-[acyl-carrier-protein] synthase I: BVU_1012, BVU_1018; 3-oxoacyl-[acyl-carrier-protein] synthase II: BVU_1050.
7) 3-Ketopimeloyl-[acp] methyl ester <=> 3-Hydroxypimeloyl-[acp] methyl ester. 3-Ketopimeloyl-[acp] methyl ester + NADPH + H+ <=> 3-Hydroxypimeloyl-[acp] methyl ester + NADP+ (R10120, EC 1.1.1.100). Catalysed by 3-oxoacyl-[acyl-carrier protein] reductase: BVU_0384, BVU_1011.
8) 3-Hydroxypimeloyl-[acp] methyl ester <=> Enoylpimeloyl-[acp] methyl ester. 3-Hydroxypimeloyl-[acp] methyl ester <=> Enoylpimeloyl-[acp] methyl ester + H2O (R10121, EC 4.2.1.59). Catalysed by 3-hydroxyacyl-[acyl-carrier-protein] dehydratase: BVU_1026.
9) Enoylpimeloyl-[acp] methyl ester <=> Pimeloyl-[acyl-carrier protein] methyl ester. Enoylpimeloyl-[acp] methyl ester + NADPH + H+ <=> Pimeloyl-[acyl-carrier protein] methyl ester + NADP+ (R10122, EC 1.3.1.10). Catalysed by enoyl-[acyl-carrier protein] reductase I: BVU_1986.
10) Pimeloyl-[acyl-carrier protein] methyl ester <=> Pimeloyl-[acyl-carrier protein]. Pimeloyl-[acyl-carrier protein] methyl ester + H2O <=> Pimeloyl-[acyl-carrier protein] + Methanol (R09725, EC 3.1.1.85). Catalysed by pimeloyl-[acyl-carrier protein] methyl ester esterase: BVU_2781.

Reaction sequence 9:
1) GTP <=> 2,5-Diamino-6-(5-phospho-D-ribosylamino)pyrimidin-4(3H)-one. GTP + 4 H2O <=> Formate + 2,5-Diamino-6-(5-phospho-D-ribosylamino)pyrimidin-4(3H)-one + 2 Orthophosphate (R00425, EC 3.5.4.25). Catalysed by 3,4-dihydroxy 2-butanone 4-phosphate synthase / GTP cyclohydrolase II: BVU_0143.
2) 2,5-Diamino-6-(5-phospho-D-ribosylamino)pyrimidin-4(3H)-one <=> 5-Amino-6-(5'-phosphoribosylamino)uracil. 2,5-Diamino-6-(5-phospho-D-ribosylamino)pyrimidin-4(3H)-one + H2O <=> 5-Amino-6-(5'-phosphoribosylamino)uracil + Ammonia (R03459, EC 3.5.4.26). Catalysed by diaminohydroxyphosphoribosylaminopyrimidine deaminase / 5-amino-6-(5-phosphoribosylamino)uracil reductase: BVU_0864.
3) 5-Amino-6-(5'-phosphoribosylamino)uracil <=> 5-Amino-6-(5'-phospho-D-ribitylamino)uracil. 5-Amino-6-(5'-phospho-D-ribitylamino)uracil + NADP+ <=> 5-Amino-6-(5'-phosphoribosylamino)uracil + NADPH + H+ (R03458, EC 1.1.1.193). Catalysed by diaminohydroxyphosphoribosylaminopyrimidine deaminase / 5-amino-6-(5-phosphoribosylamino)uracil reductase: BVU_0864.
4) 5-Amino-6-(5'-phospho-D-ribitylamino)uracil <=> 5-Amino-6-(1-D-ribitylamino)uracil. 5-Amino-6-(5'-phospho-D-ribitylamino)uracil + H2O <=> 5-Amino-6-(1-D-ribitylamino)uracil + Orthophosphate (R07280, EC 3.1.3.104). Catalysed by 5-amino-6-(5-phospho-D-ribitylamino)uracil phosphatase: BVU_3160.
5) New starting compound: D-Ribulose 5-phosphate <=> L-3,4-Dihydroxybutan-2-one 4-phosphate. D-Ribulose 5-phosphate <=> L-3,4-Dihydroxybutan-2-one 4-phosphate + Formate (R07281, EC 4.1.99.12). Catalysed by 3,4-dihydroxy 2-butanone 4-phosphate synthase: BVU_0361; 3,4-dihydroxy 2-butanone 4-phosphate synthase / GTP cyclohydrolase II: BVU_0143.

The pathway described above: Metabolic pathways - Phocaeicola vulgatus
KEGG pathway bvu01100
Class: Pathway map
